Cardiolipin Biosynthesis CL(i-12:0/14:0/18:2(9Z,11Z)/20:0) (SMP0309955)

Organism: Mus musculus
Category: Metabolite Pathway / Metabolic

Summary:
Cardiolipin (CL) is an important component of the inner mitochondrial membrane where it constitutes about 20% of the total lipid composition. It is essential for the optimal function of numerous enzymes that are involved in mitochondrial energy metabolism (Wikipedia). Cardiolipin biosynthesis occurs mainly in the mitochondria, but there also exists an alternative synthesis route for CDP-diacylglycerol that takes place in the endoplasmic reticulum. This second route may supplement this pathway. All membrane-localized enzymes are coloured dark green in the image. First, dihydroxyacetone phosphate (or glycerone phosphate) from glycolysis is used by the cytosolic enzyme glycerol-3-phosphate dehydrogenase [NAD(+)] to synthesize sn-glycerol 3-phosphate. Second, the mitochondrial outer membrane enzyme glycerol-3-phosphate acyltransferase esterifies an acyl-group to the sn-1 position of sn-glycerol 3-phosphate to form 1-acyl-sn-glycerol 3-phosphate (lysophosphatidic acid or LPA). Third, the enzyme 1-acyl-sn-glycerol-3-phosphate acyltransferase converts LPA into phosphatidic acid (PA or 1,2-diacyl-sn-glycerol 3-phosphate) by esterifying an acyl-group to the sn-2 position of the glycerol backbone. PA is then transferred to the inner mitochondrial membrane to continue cardiolipin synthesis. Fourth, magnesium-dependent phosphatidate cytidylyltransferase catalyzes the conversion of PA into CDP-diacylglycerol. Fifth, CDP-diacylglycerol--glycerol-3-phosphate 3-phosphatidyltransferase synthesizes phosphatidylglycerophosphate (PGP). Sixth, phosphatidylglycerophosphatase and protein-tyrosine phosphatase dephosphorylates PGP to form phosphatidylglycerol (PG). Last, cardiolipin synthase catalyzes the synthesis of cardiolipin by transferring a phosphatidyl group from a second CDP-diacylglycerol to PG. It requires a divalent metal cation cofactor.

References:
PMID 3027100, PMID 3755721, PMID 3015943, PMID 1721057, PMID 16682971, PMID 16141072